One subsystem of GCF_001423055 (apachecolab/GEM-Generation-Pipeline), a genome-scale metabolic model of an organism or community that the file does not name: 12 reactions and 12 genes.
The model file names no subsystems; reactions are grouped by the subsystem or pathway that their identifiers have in BiGG, VMH, KEGG or MetaCyc, so a group may be only a fragment of its pathway.

1. L-arginine transport via ABC system, EC 3.6.3.21
   L-Arginine [extracellular space] + ATP [cytosol] + H2O [cytosol] => ADP [cytosol] + L-Arginine [cytosol] + H+ [cytosol] + Phosphate [cytosol]
   Genes: WP_055790824.1 or WP_055793280.1 or WP_230674052.1 or (WP_055790820.1 and WP_055794070.1)

2. L-asparagine transport via ABC system
   L-Asparagine [extracellular space] + ATP [cytosol] + H2O [cytosol] => ADP [cytosol] + L-Asparagine [cytosol] + H+ [cytosol] + Phosphate [cytosol]
   Genes: WP_055793280.1 or WP_230674052.1

3. Glycine transport via ABC system
   ATP [cytosol] + Glycine [extracellular space] + H2O [cytosol] => ADP [cytosol] + Glycine [cytosol] + H+ [cytosol] + Phosphate [cytosol]
   Genes: WP_055793280.1 or WP_230674052.1

4. L-lysine transport via ABC system, EC 3.6.3.21
   ATP [cytosol] + H2O [cytosol] + L-Lysine [extracellular space] => ADP [cytosol] + H+ [cytosol] + L-Lysine [cytosol] + Phosphate [cytosol]
   Genes: WP_055793280.1 or WP_230674052.1

5. NAabc
   ATP [cytosol] + H2O [cytosol] + Sodium [extracellular space] => ADP [cytosol] + H+ [cytosol] + Sodium [cytosol] + Phosphate [cytosol]
   Genes: WP_082481573.1

6. NO3abc
   ATP [cytosol] + H2O [cytosol] + Nitrate [extracellular space] => ADP [cytosol] + H+ [cytosol] + Nitrate [cytosol] + Phosphate [cytosol]
   Genes: WP_082481620.1 or (WP_055784712.1 and WP_055786111.1) or (WP_230671198.1 and WP_235577222.1)

7. PHEabc
   ATP [cytosol] + H2O [cytosol] + L-Phenylalanine [extracellular space] => ADP [cytosol] + H+ [cytosol] + L-Phenylalanine [cytosol] + Phosphate [cytosol]
   Genes: WP_055793280.1 or WP_230674052.1

8. Raffinose transport via ABC system (import)
   ATP [cytosol] + H2O [cytosol] + Raffinose [extracellular space] => ADP [cytosol] + H+ [cytosol] + Phosphate [cytosol] + Raffinose [cytosol]
   Genes: WP_055790008.1

9. L-serine transport via ABC system
   ATP [cytosol] + H2O [cytosol] + L-Serine [extracellular space] => ADP [cytosol] + H+ [cytosol] + Phosphate [cytosol] + L-Serine [cytosol]
   Genes: WP_055793280.1 or WP_230674052.1

10. L-threonine transport via ABC system
   ATP [cytosol] + H2O [cytosol] + L-Threonine [extracellular space] => ADP [cytosol] + H+ [cytosol] + Phosphate [cytosol] + L-Threonine [cytosol]
   Genes: WP_055793280.1 or WP_230674052.1

11. TRPabc
   ATP [cytosol] + H2O [cytosol] + L-Tryptophan [extracellular space] => ADP [cytosol] + H+ [cytosol] + Phosphate [cytosol] + L-Tryptophan [cytosol]
   Genes: WP_055793280.1 or WP_230674052.1

12. TYRabc
   ATP [cytosol] + H2O [cytosol] + L-Tyrosine [extracellular space] => ADP [cytosol] + H+ [cytosol] + Phosphate [cytosol] + L-Tyrosine [cytosol]
   Genes: WP_055793280.1 or WP_230674052.1

Subsystem: ATP-driven transport